Pathway: Fatty acid degradation - Yersinia pestis Nepal516 (biovar Antiqua)
KEGG pathway ypn00071
Organism: Yersinia pestis Nepal516 (biovar Antiqua) (Prokaryotes > Bacteria > Enterobacteria > Yersinia)
Genes are placed on KEGG's reference pathway by orthology. The organism may not use every step.
Class: Metabolism > Lipid metabolism

beta-Oxidation (module M00087, complete in this genome):
1. Palmitoyl-CoA => trans-Hexadec-2-enoyl-CoA. Palmitoyl-CoA + FAD <=> trans-Hexadec-2-enoyl-CoA + FADH2 (R01279, EC 1.3.99.-). Catalysed by acyl-CoA dehydrogenase: YPN_0850.
2. trans-Hexadec-2-enoyl-CoA <=> (S)-3-Hydroxyhexadecanoyl-CoA. (S)-3-Hydroxyhexadecanoyl-CoA <=> trans-Hexadec-2-enoyl-CoA + H2O (R04738, EC 4.2.1.17). Catalysed by 3-hydroxyacyl-CoA dehydrogenase / enoyl-CoA hydratase / 3-hydroxybutyryl-CoA epimerase: YPN_2200; 3-hydroxyacyl-CoA dehydrogenase / enoyl-CoA hydratase / 3-hydroxybutyryl-CoA epimerase / enoyl-CoA isomerase: YPN_0198.
3. (S)-3-Hydroxyhexadecanoyl-CoA <=> 3-Oxopalmitoyl-CoA. (S)-3-Hydroxyhexadecanoyl-CoA + NAD+ <=> 3-Oxopalmitoyl-CoA + NADH + H+ (R04737, EC 1.1.1.35). Catalysed by 3-hydroxyacyl-CoA dehydrogenase / enoyl-CoA hydratase / 3-hydroxybutyryl-CoA epimerase: YPN_2200; 3-hydroxyacyl-CoA dehydrogenase / enoyl-CoA hydratase / 3-hydroxybutyryl-CoA epimerase / enoyl-CoA isomerase: YPN_0198.
4. 3-Oxopalmitoyl-CoA <=> Tetradecanoyl-CoA + Acetyl-CoA. Tetradecanoyl-CoA + Acetyl-CoA <=> CoA + 3-Oxopalmitoyl-CoA (R03991, EC 2.3.1.16). Catalysed by acetyl-CoA acyltransferase: YPN_0197, YPN_2201.
5. Tetradecanoyl-CoA => trans-Tetradec-2-enoyl-CoA. Tetradecanoyl-CoA + FAD <=> trans-Tetradec-2-enoyl-CoA + FADH2 (R03990, EC 1.3.99.-). Catalysed by acyl-CoA dehydrogenase: YPN_0850.
6. trans-Tetradec-2-enoyl-CoA <=> (S)-3-Hydroxytetradecanoyl-CoA. (S)-3-Hydroxytetradecanoyl-CoA <=> trans-Tetradec-2-enoyl-CoA + H2O (R04740, EC 4.2.1.17). Catalysed by 3-hydroxyacyl-CoA dehydrogenase / enoyl-CoA hydratase / 3-hydroxybutyryl-CoA epimerase: YPN_2200; 3-hydroxyacyl-CoA dehydrogenase / enoyl-CoA hydratase / 3-hydroxybutyryl-CoA epimerase / enoyl-CoA isomerase: YPN_0198.
7. (S)-3-Hydroxytetradecanoyl-CoA <=> 3-Oxotetradecanoyl-CoA. (S)-3-Hydroxytetradecanoyl-CoA + NAD+ <=> 3-Oxotetradecanoyl-CoA + NADH (R04739, EC 1.1.1.35). Catalysed by 3-hydroxyacyl-CoA dehydrogenase / enoyl-CoA hydratase / 3-hydroxybutyryl-CoA epimerase: YPN_2200; 3-hydroxyacyl-CoA dehydrogenase / enoyl-CoA hydratase / 3-hydroxybutyryl-CoA epimerase / enoyl-CoA isomerase: YPN_0198.
8. 3-Oxotetradecanoyl-CoA <=> Lauroyl-CoA + Acetyl-CoA. Lauroyl-CoA + Acetyl-CoA <=> CoA + 3-Oxotetradecanoyl-CoA (R03858, EC 2.3.1.16). Catalysed by acetyl-CoA acyltransferase: YPN_0197, YPN_2201.
9. Lauroyl-CoA => 2-trans-Dodecenoyl-CoA. Lauroyl-CoA + FAD <=> 2-trans-Dodecenoyl-CoA + FADH2 (R03857, EC 1.3.99.-). Catalysed by acyl-CoA dehydrogenase: YPN_0850.
10. 2-trans-Dodecenoyl-CoA <=> (S)-3-Hydroxydodecanoyl-CoA. (S)-3-Hydroxydodecanoyl-CoA <=> 2-trans-Dodecenoyl-CoA + H2O (R04170, EC 4.2.1.17). Catalysed by 3-hydroxyacyl-CoA dehydrogenase / enoyl-CoA hydratase / 3-hydroxybutyryl-CoA epimerase: YPN_2200; 3-hydroxyacyl-CoA dehydrogenase / enoyl-CoA hydratase / 3-hydroxybutyryl-CoA epimerase / enoyl-CoA isomerase: YPN_0198.
11. (S)-3-Hydroxydodecanoyl-CoA <=> 3-Oxododecanoyl-CoA. (S)-3-Hydroxydodecanoyl-CoA + NAD+ <=> 3-Oxododecanoyl-CoA + NADH + H+ (R04741, EC 1.1.1.35). Catalysed by 3-hydroxyacyl-CoA dehydrogenase / enoyl-CoA hydratase / 3-hydroxybutyryl-CoA epimerase: YPN_2200; 3-hydroxyacyl-CoA dehydrogenase / enoyl-CoA hydratase / 3-hydroxybutyryl-CoA epimerase / enoyl-CoA isomerase: YPN_0198.
12. 3-Oxododecanoyl-CoA <=> Decanoyl-CoA + Acetyl-CoA. Decanoyl-CoA + Acetyl-CoA <=> CoA + 3-Oxododecanoyl-CoA (R04742, EC 2.3.1.16). Catalysed by acetyl-CoA acyltransferase: YPN_0197, YPN_2201.
13. Decanoyl-CoA => trans-Dec-2-enoyl-CoA. Decanoyl-CoA + FAD <=> trans-Dec-2-enoyl-CoA + FADH2 (R04754, EC 1.3.99.-). Catalysed by acyl-CoA dehydrogenase: YPN_0850.
14. trans-Dec-2-enoyl-CoA <=> (S)-Hydroxydecanoyl-CoA. (S)-Hydroxydecanoyl-CoA <=> trans-Dec-2-enoyl-CoA + H2O (R04744, EC 4.2.1.17). Catalysed by 3-hydroxyacyl-CoA dehydrogenase / enoyl-CoA hydratase / 3-hydroxybutyryl-CoA epimerase: YPN_2200; 3-hydroxyacyl-CoA dehydrogenase / enoyl-CoA hydratase / 3-hydroxybutyryl-CoA epimerase / enoyl-CoA isomerase: YPN_0198.
15. (S)-Hydroxydecanoyl-CoA <=> 3-Oxodecanoyl-CoA. Reaction R04743. No gene is listed for this step.
16. 3-Oxodecanoyl-CoA <=> Octanoyl-CoA + Acetyl-CoA. Octanoyl-CoA + Acetyl-CoA <=> CoA + 3-Oxodecanoyl-CoA (R03778, EC 2.3.1.16). Catalysed by acetyl-CoA acyltransferase: YPN_0197, YPN_2201.
17. Octanoyl-CoA => trans-Oct-2-enoyl-CoA. Octanoyl-CoA + FAD <=> trans-Oct-2-enoyl-CoA + FADH2 (R03777, EC 1.3.99.-). Catalysed by acyl-CoA dehydrogenase: YPN_0850.
18. trans-Oct-2-enoyl-CoA <=> (S)-3-Hydroxyoctanoyl-CoA. (S)-3-Hydroxyoctanoyl-CoA <=> trans-Oct-2-enoyl-CoA + H2O (R04746, EC 4.2.1.17). Catalysed by 3-hydroxyacyl-CoA dehydrogenase / enoyl-CoA hydratase / 3-hydroxybutyryl-CoA epimerase: YPN_2200; 3-hydroxyacyl-CoA dehydrogenase / enoyl-CoA hydratase / 3-hydroxybutyryl-CoA epimerase / enoyl-CoA isomerase: YPN_0198.
19. (S)-3-Hydroxyoctanoyl-CoA <=> 3-Oxooctanoyl-CoA. (S)-3-Hydroxyoctanoyl-CoA + NAD+ <=> 3-Oxooctanoyl-CoA + NADH + H+ (R04745, EC 1.1.1.35). Catalysed by 3-hydroxyacyl-CoA dehydrogenase / enoyl-CoA hydratase / 3-hydroxybutyryl-CoA epimerase: YPN_2200; 3-hydroxyacyl-CoA dehydrogenase / enoyl-CoA hydratase / 3-hydroxybutyryl-CoA epimerase / enoyl-CoA isomerase: YPN_0198.
20. 3-Oxooctanoyl-CoA <=> Hexanoyl-CoA + Acetyl-CoA. Hexanoyl-CoA + Acetyl-CoA <=> CoA + 3-Oxooctanoyl-CoA (R04747, EC 2.3.1.16). Catalysed by acetyl-CoA acyltransferase: YPN_0197, YPN_2201.
21. Hexanoyl-CoA => trans-Hex-2-enoyl-CoA. Hexanoyl-CoA + FAD <=> trans-Hex-2-enoyl-CoA + FADH2 (R04751, EC 1.3.99.-). Catalysed by acyl-CoA dehydrogenase: YPN_0850.
22. trans-Hex-2-enoyl-CoA <=> (S)-Hydroxyhexanoyl-CoA. (S)-Hydroxyhexanoyl-CoA <=> trans-Hex-2-enoyl-CoA + H2O (R04749, EC 4.2.1.17). Catalysed by 3-hydroxyacyl-CoA dehydrogenase / enoyl-CoA hydratase / 3-hydroxybutyryl-CoA epimerase: YPN_2200; 3-hydroxyacyl-CoA dehydrogenase / enoyl-CoA hydratase / 3-hydroxybutyryl-CoA epimerase / enoyl-CoA isomerase: YPN_0198.
23. (S)-Hydroxyhexanoyl-CoA <=> 3-Oxohexanoyl-CoA. (S)-Hydroxyhexanoyl-CoA + NAD+ <=> 3-Oxohexanoyl-CoA + NADH + H+ (R04748, EC 1.1.1.35). Catalysed by 3-hydroxyacyl-CoA dehydrogenase / enoyl-CoA hydratase / 3-hydroxybutyryl-CoA epimerase: YPN_2200; 3-hydroxyacyl-CoA dehydrogenase / enoyl-CoA hydratase / 3-hydroxybutyryl-CoA epimerase / enoyl-CoA isomerase: YPN_0198.
24. 3-Oxohexanoyl-CoA <=> Butanoyl-CoA + Acetyl-CoA. Acetyl-CoA + Butanoyl-CoA <=> CoA + 3-Oxohexanoyl-CoA (R01177, EC 2.3.1.16). Catalysed by acetyl-CoA acyltransferase: YPN_0197, YPN_2201.
25. Butanoyl-CoA => Crotonoyl-CoA. Butanoyl-CoA + FAD <=> FADH2 + Crotonoyl-CoA (R01175, EC 1.3.99.-). Catalysed by acyl-CoA dehydrogenase: YPN_0850.
26. Crotonoyl-CoA <=> (S)-3-Hydroxybutanoyl-CoA. (S)-3-Hydroxybutanoyl-CoA <=> Crotonoyl-CoA + H2O (R03026, EC 4.2.1.17). Catalysed by 3-hydroxyacyl-CoA dehydrogenase / enoyl-CoA hydratase / 3-hydroxybutyryl-CoA epimerase: YPN_2200; 3-hydroxyacyl-CoA dehydrogenase / enoyl-CoA hydratase / 3-hydroxybutyryl-CoA epimerase / enoyl-CoA isomerase: YPN_0198.
27. (S)-3-Hydroxybutanoyl-CoA <=> Acetoacetyl-CoA. (S)-3-Hydroxybutanoyl-CoA + NAD+ <=> Acetoacetyl-CoA + NADH + H+ (R01975, EC 1.1.1.35). Catalysed by 3-hydroxyacyl-CoA dehydrogenase / enoyl-CoA hydratase / 3-hydroxybutyryl-CoA epimerase: YPN_2200; 3-hydroxyacyl-CoA dehydrogenase / enoyl-CoA hydratase / 3-hydroxybutyryl-CoA epimerase / enoyl-CoA isomerase: YPN_0198.
28. Acetoacetyl-CoA <=> Acetyl-CoA. 2 Acetyl-CoA <=> CoA + Acetoacetyl-CoA (R00238, EC 2.3.1.16). Catalysed by acetyl-CoA acyltransferase: YPN_0197, YPN_2201.

Further reactions:
* Hexadecanoic acid <=> Palmitoyl-CoA. ATP + Hexadecanoic acid + CoA <=> AMP + Palmitoyl-CoA + Diphosphate (R01280, EC 6.2.1.3). Catalysed by long-chain-fatty-acid---CoA ligase: YPN_0406, YPN_1551.
* (S)-3-Hydroxybutanoyl-CoA <=> (R)-3-Hydroxybutanoyl-CoA (R03276, EC 5.1.2.3). Catalysed by 3-hydroxyacyl-CoA dehydrogenase / enoyl-CoA hydratase / 3-hydroxybutyryl-CoA epimerase: YPN_2200; 3-hydroxyacyl-CoA dehydrogenase / enoyl-CoA hydratase / 3-hydroxybutyryl-CoA epimerase / enoyl-CoA isomerase: YPN_0198.
* Acyl-carrier protein + Long-chain fatty acid <=> Long-chain acyl-[acyl-carrier protein]. ATP + Long-chain fatty acid + Acyl-carrier protein <=> AMP + Diphosphate + Long-chain acyl-[acyl-carrier protein] (R01406, EC 6.2.1.20). Catalysed by acyl-[acyl-carrier-protein]-phospholipid O-acyltransferase / long-chain-fatty-acid--[acyl-carrier-protein] ligase: YPN_2996.
* cis,cis-3,6-Dodecadienoyl-CoA <=> trans,cis-Lauro-2,6-dienoyl-CoA (R04756, EC 5.3.3.8). Catalysed by 3-hydroxyacyl-CoA dehydrogenase / enoyl-CoA hydratase / 3-hydroxybutyryl-CoA epimerase / enoyl-CoA isomerase: YPN_0198.
* Primary alcohol <=> Aldehyde. Primary alcohol + NAD+ <=> Aldehyde + NADH + H+ (R00623, EC 1.1.1.1). Catalysed by S-(hydroxymethyl)glutathione dehydrogenase / alcohol dehydrogenase: YPN_2477; acetaldehyde dehydrogenase / alcohol dehydrogenase: YPN_1646; alcohol dehydrogenase: YPN_3343.

Modules complete in this genome:
* beta-Oxidation, acyl-CoA synthesis (M00086)
* beta-Oxidation (M00087)
